One subsystem of 45067.5 (emmamglass/PATHGENN), a genome-scale metabolic model of Legionella lansingensis: 17 reactions and 18 genes.
The model file names no subsystems; reactions are grouped by the subsystem or pathway that their identifiers have in BiGG, VMH, KEGG or MetaCyc, so a group may be only a fragment of its pathway.
The model names genes by KEGG entries, such as bxe:Bxe_A0172. These are probably homologs, not this organism's own genes.

- 3-Oxo-2-methylpropanoate + H2O + NAD <=> Methylmalonate + NADH + 2 H+ in the cytosol. (S)-Methylmalonate semialdehyde:NAD+ oxidoreductase (EC 1.2.1.3), encoded by bxe:Bxe_A0172 or llg:44548918_01114.
- Isovaleryl-CoA + FAD <=> FADH2 + Dimethylacryloyl-CoA in the cytosol. Isovaleryl-Coa Dehydrogenase (EC 1.3.8.4, 1.3.99.10, 1.3.99.3), encoded by llg:44548918_02052 or llg:44548918_02747.
- H2CO3 + Dimethylacryloyl-CoA + ATP => 3-Methylglutaconyl-CoA + ADP + Phosphate + H+ in the cytosol. Beta-Methylcrotonyl-Coa Carboxylase (EC 6.4.1.4), encoded by llg:44548918_02055 or llg:44548918_02057.
- HMG-CoA <=> H2O + 3-Methylglutaconyl-CoA in the cytosol. Methylglutaconyl-Coa Hydratase (EC 4.2.1.18), encoded by llg:44548918_02056.
- H2O + Dimethylacryloyl-CoA <=> 3-Hydroxyisovaleryl-CoA in the cytosol. Enoyl-Coa Hydratase, 3-Hydroxyisovaleryl-Coa Forming (EC 4.2.1.17), encoded by llg:44548918_01649 or llg:44548918_01189 or dex:HWD60_13890.
- 2-methyl-3-hydroxy-butyryl-CoA + NAD <=> 2-Methylacetoacetyl-CoA + NADH + H+ in the cytosol. (2S,3S)-3-hydroxy-2-methylbutanoyl-CoA:NAD+ oxidoreductase (EC 1.1.1.178, 1.1.1.35), encoded by apac:S7S_05705 or llg:44548918_01189.
- CoA + 2-Methylacetoacetyl-CoA <=> Acetyl-CoA + Propionyl-CoA in the cytosol. Acetyl-Coa C-Acyltransferase (EC 2.3.1.16, 2.3.1.9), encoded by llg:44548918_01116.
- NAD + CoA + (2S)-2-methyl-3-oxopropanoate <=> NADH + CO2 + Propionyl-CoA in the cytosol. Methylmalonate-Semialdehyde Dehydrogenase (Acylating) (EC 1.2.1.27), encoded by llg:44548918_00134.
- Methacrylyl-CoA + H2O <=> (S)-3-Hydroxyisobutyryl-CoA in the cytosol. (S)-3-Hydroxyisobutyryl-CoA hydro-lyase (EC 4.2.1.17), encoded by llg:44548918_01649 or llg:44548918_01189 or dex:HWD60_13890.
- 2-methyl-3-hydroxy-butyryl-CoA <=> Tiglyl-CoA + H2O in the cytosol. Unsaturated Acyl-Coa Hydratase (EC 4.2.1.17), encoded by llg:44548918_01649 or llg:44548918_01189 or dex:HWD60_13890.
- (2R)-3-hydroxy-2-methylpropanoate + NAD <=> NADH + H+ + (2S)-2-methyl-3-oxopropanoate in the cytosol. 3-Hydroxy-2-methylpropanoate:NAD+ oxidoreductase (EC 1.1.1.31, 1.1.1.35), encoded by llg:44548918_01189 or llg:44548918_00133.
- L-Valine + H2O + NAD <=> NADH + NH3 + H+ + 3-Methyl-2-oxobutanoate in the cytosol. L-Valine:NAD+ oxidoreductase(deaminating) (EC 1.4.1.-, 1.4.1.23, 1.4.1.9), encoded by llg:44548918_01841 or blas:BSY18_22.
- TPP + H+ + 3-Methyl-2-oxobutanoate <=> CO2 + 2-Methyl-1-hydroxypropyl-TPP in the cytosol. 3-methyl-2-oxobutanoate dehydrogenase (EC 1.2.4.4), encoded by llg:44548918_02381 or ara:Arad_3395.
- 2-Methyl-1-hydroxypropyl-TPP + Lipoamide <=> TPP + S-(2-Methylpropionyl)-dihydrolipoamide in the cytosol. 3-methyl-2-oxobutanoate dehydrogenase, 2-Methyl-1-hydroxypropyl-ThPP transforming (EC 1.2.4.4), encoded by llg:44548918_02381 or ara:Arad_3395.
- 4MOP + TPP + H+ <=> 3-Methyl-1-hydroxybutyl-TPP + CO2 in the cytosol. 3-methyl-2-oxobutanoate dehydrogenase, 4-Methyl-2-oxopentanoate transforming (EC 1.2.4.4), encoded by llg:44548918_02381 or ara:Arad_3395.
- 3MOP + TPP + H+ <=> 2-Methyl-1-hydroxybutyl-TPP + CO2 in the cytosol. 3-methyl-2-oxobutanoate dehydrogenase, 3-Methyl-2-oxopentanoate transforming (EC 1.2.4.4), encoded by llg:44548918_02381 or ara:Arad_3395.
- L-Leucine + H2O + NAD <=> 4MOP + NADH + NH3 + H+ in the cytosol. L-leucine:NAD+ oxidoreductase(deaminating) (EC 1.4.1.9), encoded by llg:44548918_01841 or blas:BSY18_22.

Subsystem: Valine, leucine and isoleucine degradation